Mada85 (Talon-Jost/SynCom): putrescine degradation IV
Organism: an organism or community that the file does not name
3 reactions and 6 genes.

- 2 H+ + NADH + beta-Alanine <-> H2O + NAD + 3-Aminopropanal in the cytosol. 3-aminopropanal:NAD+ oxidoreductase (EC 1.2.1.19, 1.5.1.35), encoded by gnl_DSMZ_unitig_0_quiver_consensus_1029175_1030575 or gnl_DSMZ_unitig_0_quiver_consensus_1041506_1042924 or gnl_DSMZ_unitig_0_quiver_consensus_1611197_1609722 or gnl_DSMZ_unitig_0_quiver_consensus_2522847_2521372 or gnl_DSMZ_unitig_0_quiver_consensus_2972428_2973930 or gnl_DSMZ_unitig_0_quiver_consensus_3159363_3157924.
- H2O + NAD + 4-Aminobutanal -> 2 H+ + NADH + GABA in the cytosol. 4-aminobutanal:NAD+ 1-oxidoreductase (EC 1.2.1.19, 1.5.1.35), encoded by gnl_DSMZ_unitig_0_quiver_consensus_1029175_1030575 or gnl_DSMZ_unitig_0_quiver_consensus_1041506_1042924 or gnl_DSMZ_unitig_0_quiver_consensus_1611197_1609722 or gnl_DSMZ_unitig_0_quiver_consensus_2972428_2973930 or gnl_DSMZ_unitig_0_quiver_consensus_3159363_3157924.
- 2 H2O + NAD + 1-Pyrroline -> 2 H+ + NADH + GABA in the cytosol. 1-pyrroline dehydrogenase (EC 1.2.1.19, 1.5.1.35), encoded by gnl_DSMZ_unitig_0_quiver_consensus_1029175_1030575 or gnl_DSMZ_unitig_0_quiver_consensus_1611197_1609722 or gnl_DSMZ_unitig_0_quiver_consensus_2972428_2973930 or gnl_DSMZ_unitig_0_quiver_consensus_3159363_3157924.